1262810.0 (lanl/friendlyNets), a genome-scale metabolic model of Clostridium sp. CAG:452: subsystems with one or two reactions
The model file names no subsystems; reactions are grouped by the subsystem or pathway that their identifiers have in BiGG, VMH, KEGG or MetaCyc, so a group may be only a fragment of its pathway.

Pentose and glucuronate interconversions
- 2 NAD + UDP-glucose + H2O ⇌ 2 NADH + UDPglucuronate + 3 H+ in the cytosol. UDP-glucose:NAD+ 6-oxidoreductase (EC 1.1.1.22), encoded by CDD26726.1.

(aminomethyl)phosphonate degradation
- H2O + PPi → 2 Phosphate + H+ in the cytosol. diphosphate phosphohydrolase (EC 3.6.1.1), encoded by CDD27076.1.

Phenylalanine, tyrosine and tryptophan biosynthesis
- Indoleglycerol phosphate ⇌ Glyceraldehyde3-phosphate + indol in the cytosol. (1S,2R)-1-C-(indol-3-yl)glycerol 3-phosphate D-glyceraldehyde-3-phosphate-lyase (EC 4.1.2.8, 4.2.1.20), encoded by CDD26688.1.
- L-Serine + indol → L-Tryptophan + H2O in the cytosol. L-serine hydro-lyase (adding indole; L-tryptophan-forming) (EC 4.2.1.122, 4.2.1.20), encoded by CDD26688.1.

Taurine and hypotaurine metabolism
- Acetate + ATP ⇌ Acetylphosphate + ADP in the cytosol. ATP:acetate phosphotransferase (EC 2.7.2.1, 2.7.2.15), encoded by CDD27854.1.
- Phosphate + Acetyl-CoA ⇌ CoA + Acetylphosphate in the cytosol. acetyl-CoA:phosphate acetyltransferase (EC 2.3.1.8), encoded by CDD27852.1.

Streptomycin biosynthesis
- dTDPglucose → dTDP-4-oxo-6-deoxy-D-glucose + H2O in the cytosol. dTDPglucose 4,6-hydro-lyase (EC 4.2.1.46), encoded by CDD26725.1.

Phenylalanine metabolism
- Acetaldehyde + NAD + CoA ⇌ NADH + Acetyl-CoA + H+ in the cytosol. acetaldehyde:NAD+ oxidoreductase (CoA-acetylating) (EC 1.2.1.10), encoded by CDD28481.1 or CDD28481.1.

poly(ribitol phosphate) wall teichoic acid biosynthesis I (B. subtilis)
- UDP-N-acetyl-D-mannosamine + Undecaprenyl diphospho N-acetyl-glucosamine ⇌ N-Acetyl-beta-D-mannosaminyl-1,4-N-acetyl-D- glucosaminyldiphosphoundecaprenol + UDP in the cytosol. UDP-N-acetyl-D-mannosamine:N-acetyl-beta-D-glucosaminyldiphosphoundecaprenol beta-1,4-N-acetylmannosaminyltransferase (EC 2.4.1.187), encoded by CDD28189.1.

L-lysine biosynthesis I
- L-Aspartate4-semialdehyde + Pyruvate → Dihydrodipicolinate + 2 H2O + H+ in the cytosol. L-Aspartate-4-semialdehyde hydro-lyase (adding pyruvate and cyclizing) (EC 4.2.1.52), encoded by CDD28068.1.

Pantothenate and CoA biosynthesis
- Phosphopantetheine + ATP → Dephospho-CoA + PPi in the cytosol. ATP:pantetheine-4'-phosphate adenylyltransferase (EC 2.7.7.3), encoded by CDD27294.1.
- CoA + apo-ACP → Adenosine 3-5-bisphosphate + ACP in the cytosol. CoA:apo-[acyl-carrier-protein] pantetheinephosphotransferase (EC 2.7.8.-, 2.7.8.7), no gene assigned.

Starch and sucrose metabolism
- Maltose + Phosphate ⇌ D-Glucose + beta-D-Glucose 1-phosphate in the cytosol. Maltose:phosphate 1-beta-D-glucosyltransferase (EC 2.4.1.8), encoded by CDD26711.1.
- Sucrose + UDP → D-Fructose + UDP-glucose in the cytosol. UDPglucose:D-fructose 2-alpha-D-glucosyltransferase (EC 2.4.1.13), no gene assigned.

Aminoacyl-tRNA biosynthesis
- tRNA(Pro) + ATP + L-Proline → L-Prolyl-tRNA(Pro) + PPi + AMP + 2 H+ in the cytosol. L-Proline:tRNA(Pro) ligase (AMP-forming) (EC 6.1.1.15), encoded by CDD26690.1.

rubber biosynthesis
- Isopentenyldiphosphate + Farnesyldiphosphate → trans,trans,cis-Geranylgeranyl diphosphate + PPi + H+ in the cytosol. Farnesyl diphosphate:Isopentenyl diphosphate farnesyl cistransferase (EC 2.5.1.-), encoded by CDD28094.1.

Glutathione metabolism
- H2O + Cys-Gly ⇌ Glycine + L-Cysteine in the cytosol. L-cysteinylglycine dipeptidase (EC 3.4.11.1, 3.4.11.2, 3.4.11.23), encoded by CDD27120.1 or CDD28396.1.

D-Alanine metabolism
- L-Alanine ⇌ D-Alanine in the cytosol. alanine racemase (EC 5.1.1.1), encoded by CDD27054.1.
- ATP + 2 D-Alanine → ADP + Phosphate + H+ + Ala-Ala in the cytosol. D-AlanineD-Alanine ligase (ADP-forming) (EC 6.3.2.4), encoded by CDD28175.1.

Thiamine metabolism
- Thiamin + ATP → TPP + AMP + H+ in the cytosol. ATP:thiamine diphosphotransferase (EC 2.7.6.2), encoded by CDD27170.1.
- Pyruvate + H+ + Glyceraldehyde3-phosphate → 1-deoxy-D-xylulose5-phosphate + CO2 in the cytosol. 1-Deoxy-D-xylulose-5-phosphate pyruvate-lyase (carboxylating) (EC 2.2.1.7), encoded by CDD28326.1 or CDD28328.1.

Butanoate metabolism
- Acetoacetate + ATP + CoA → Acetoacetyl-CoA + PPi + AMP + H+ in the cytosol. Acetoacetate:CoA ligase (AMP-forming) (EC 6.2.1.16), encoded by CDD28336.1 or CDD27088.1 or CDD28080.1.

superpathway of methylglyoxal degradation
- Ubiquinone-8 + D-Lactate → Ubiquinol-8 + Pyruvate in the cytosol. D-lactate dehydrogenase (EC 1.1.-.-, 1.1.2.4, 1.1.5.-), encoded by CDD27288.1.

enterobacterial common antigen biosynthesis
- UDP-N-acetylglucosamine + Undecaprenylphosphate ⇌ UMP + Undecaprenyl diphospho N-acetyl-glucosamine in the cytosol. UDP-N-acetyl-D-glucosamine:undecaprenyl-phosphate N-acetyl-D-glucosamine phosphotransferase (EC 2.7.8.33), encoded by CDD28177.1.

long-chain fatty acid activation
- ATP + CoA + ocdca → PPi + AMP + H+ + strcoa in the cytosol. acyl-coenzyme A ligase (EC 6.2.1.3), encoded by CDD28336.1 or CDD27088.1 or CDD28080.1.
- ATP + CoA + Myristic acid → PPi + AMP + H+ + Myristoyl-CoA in the cytosol. acyl-coenzyme A ligase (EC 6.2.1.3), encoded by CDD28336.1 or CDD27088.1 or CDD28080.1.

Glycerolipid metabolism
- Glycerol + NAD ⇌ NADH + H+ + D-Glyceraldehyde in the cytosol. Glycerol:NAD+ oxidoreductase (EC 1.1.1.-, 1.1.1.1, 1.1.1.21), encoded by CDD28481.1.
- ATP + Glycerol → ADP + H+ + Glycerol-3-phosphate in the cytosol. ATP:glycerol 3-phosphotransferase (EC 2.7.1.30), no gene assigned.

Lipopolysaccharide biosynthesis
- HMA + UDP-N-acetylglucosamine + H+ → UDP-3-O-(beta-hydroxymyristoyl)-N-acetylglucosamine + ACP in the cytosol. (R)-3-Hydroxytetradecanoly-[acyl-carrier-protein]:UDP-N-acetyl-glucosamine 3-O-(3-hydroxytetradecanoyl)transferase (EC 2.3.1.129), encoded by CDD27636.1.

9-decynoate biosynthesis
- Decanoate + ATP + ACP → Decanoyl-ACP + PPi + AMP + H+ in the cytosol. acyl-[acyl-carrier-protein] synthetase  (n-C10:0) (EC 6.2.1.20), encoded by CDD27636.1.

sedoheptulose bisphosphate bypass
- ATP + Sedoheptulose7-phosphate → ADP + H+ + Sedoheptulose 1,7-bisphosphate in the cytosol. ATP:Sedoheptulose 7-phosphate 1-phosphotransferase (EC 2.7.1.11), encoded by CDD26667.1.

methylerythritol phosphate pathway I
- Oxidized-flavodoxins + H2O + 1-Hydroxy-2-methyl-2-butenyl 4-diphosphate ⇌ 2-C-methyl-D-erythritol2-4-cyclodiphosphate + Reduced-flavodoxins + 2 H+ in the cytosol. rxn43581_c0 (EC 1.17.7.3), encoded by CDD27325.1.

glycogen degradation I
- Phosphate + Maltotetraose → Amylotriose + Glucose-1-phosphate in the cytosol. maltodextrin phosphorylase (EC 2.4.1.1), encoded by CDD26711.1.

Nitrogen metabolism
- Carbamate + 2 H+ → CO2 + NH3 in the cytosol. carbamate hydro-lyase (EC 3.5.1.110, 4.2.1.104), no gene assigned.

Lysine degradation
- 2-Oxo-6-aminocaproate → delta1-Piperideine-2-carboxylate + H2O + H+ in the cytosol. 6-Amino-2-oxohexanoate cyclation, no gene assigned.

Valine, leucine and isoleucine biosynthesis
- 2-isopropyl-3-oxosuccinate + H+ → 4MOP + CO2 in the cytosol. 2-Oxo-4-methyl-3-carboxypentanoate decarboxylation, no gene assigned.

Tryptophan metabolism
- 2-Amino-3-carboxymuconate semialdehyde → Quinolinate + H2O in the cytosol. rxn02989, no gene assigned.

L-lysine degradation VII
- H2O2 + 2-Oxo-6-aminocaproate → 5-Aminopentanoate + H2O + CO2 in the cytosol. RXN-8243, no gene assigned.

Fatty Acid Degradation
- 2 Acetyl-CoA → CoA + Acetoacetyl-CoA in the cytosol. Acetyl-CoA:acetyl-CoA C-acetyltransferase (EC 2.3.1.9), no gene assigned.

Riboflavin metabolism
- ATP + Riboflavin → ADP + FMN + H+ in the cytosol. ATP:riboflavin 5'-phosphotransferase (EC 2.7.1.26), no gene assigned.
- ATP + FMN → PPi + FAD in the cytosol. ATP:FMN adenylyltransferase (EC 2.7.7.2), no gene assigned.

Biotin metabolism
- 8-Amino-7-oxononanoate + S-Adenosyl-L-methionine → 7-8-Diaminononanoate + S-Adenosyl-4-methylthio-2-oxobutanoate in the cytosol. S-Adenosyl-L-methionine:8-amino-7-oxononanoate aminotransferase (EC 2.6.1.62), no gene assigned.
- ATP + CO2 + 7-8-Diaminononanoate → ADP + Phosphate + 3 H+ + Dethiobiotin in the cytosol. 7,8-Diaminononanoate:carbon-dioxide cyclo-ligase (EC 6.3.3.3), no gene assigned.

pyridoxal 5'-phosphate biosynthesis II
- L-Glutamine + ribose-5-phosphate + Glyceraldehyde3-phosphate → 3 H2O + Phosphate + Pyridoxal phosphate + L-Glutamate + H+ in the cytosol. pyridoxal 5'-phosphate synthase (glutamine hydrolyzing) (EC 4.3.3.6), no gene assigned.

UDP-N-acetylmuramoyl-pentapeptide biosynthesis III (meso-diaminopimelate containing)
- ATP + L-Glutamate + UDP-N-acetylmuramoyl-L-alanine → UDP-N-acetyl-alpha-D-muramoyl-L-alanyl-L-glutamate + ADP + Phosphate + H+ in the cytosol. rxn47267_c0 (EC 6.3.2.aa), no gene assigned.
- H2O + ATP + UDP-N-acetyl-alpha-D-muramoyl-L-alanyl-L-glutamate → PPi + AMP + 2 H+ + UDP-N-acetylmuramoyl-L-alanyl-D-glutamate in the cytosol. rxn41387_c0 (EC 5.1.1.e), no gene assigned.

mixed acid fermentation
- Phosphate + Oxaloacetate → Phosphoenolpyruvate + H2CO3 in the cytosol. phosphate:oxaloacetate carboxy-lyase (phosphorylating) (EC 4.1.1.31), no gene assigned.

Sulfur metabolism
- 5 H2O + 8 Cytochrome c3+ + H2S2O3 → 2 Sulfate + 11 H+ + 8 Cytochrome c2+ in the cytosol. rxn40040_c0, no gene assigned.

L-cysteine degradation II
- L-Cysteine → H+ + H2S + Dehydroalanine in the cytosol. rxn47875_c0, no gene assigned.

ATP biosynthesis
- ADP [cytosol] + Phosphate [cytosol] + 4 H+ [extracellular space] → H2O [cytosol] + ATP [cytosol] + 3 H+ [cytosol]. coupling factors (F0, F1 and CF1) (EC 3.6.3.14, 7.1.2.2), no gene assigned.